One subsystem of Helicobacter_pylori (ecoevolab/modelajemetabolico2026), a genome-scale metabolic model of Helicobacter pylori: 13 reactions and 3 genes.
The model file names no subsystems; reactions are grouped by the subsystem or pathway that their identifiers have in BiGG, VMH, KEGG or MetaCyc, so a group may be only a fragment of its pathway.

1. Isoleucine transaminase, EC 2.6.1.42
   2-Oxoglutarate + L-Isoleucine <=> (S)-3-Methyl-2-oxopentanoate + L-Glutamate  (cytosol)
   Genes: ilvE [WP_267286016_1]
   Rhea 24801, 24802; KEGG R02199; MetaNetX MNXR96228

2. Leucine transaminase, EC 2.6.1.42, 2.6.1.6, 2.6.1.67
   2-Oxoglutarate + L-Leucine <=> 4-Methyl-2-oxopentanoate + L-Glutamate  (cytosol)
   Genes: ilvE [WP_267286016_1]
   Rhea 18321, 18322; KEGG R01090; MetaNetX MNXR96229

3. Valine transaminase, EC 2.6.1.42, 2.6.1.6
   2-Oxoglutarate + L-Valine <=> 3-Methyl-2-oxobutanoate + L-Glutamate  (cytosol)
   Genes: ilvE [WP_267286016_1]
   Rhea 24813, 24814; KEGG R01214; MetaNetX MNXR96230

4. 2-isopropylmalate synthase, EC 2.3.3.13
   3-Methyl-2-oxobutanoate + Acetyl-CoA + H2O => 3-Carboxy-3-hydroxy-4-methylpentanoate + CoA + H+  (cytosol)
   Rhea 21524, 21525; KEGG R01213; MetaNetX MNXR100879

5. 2-isopropylmalate hydratase, EC 4.2.1.33
   2-Isopropylmaleate + H2O <=> 3-Carboxy-3-hydroxy-4-methylpentanoate  (cytosol)
   Rhea 16293, 16294; KEGG R03968; MetaNetX MNXR100826

6. Ketol-acid reductoisomerase (2,3-dihydroxy-3-methylbutanoate), EC 1.1.1.383, 1.1.1.86
   (R)-2,3-Dihydroxy-3-methylbutanoate + NADP+ <=> (S)-2-Acetolactate + H+ + NADPH  (cytosol)
   Genes: ilvC [WP_267286101_1]
   Rhea 22068, 22069; KEGG R04439; MetaNetX MNXR97523

7. L-threonine deaminase, EC 4.3.1.19
   L-Threonine => 2-Oxobutanoate + Ammonium  (cytosol)
   Genes: OW489_RS01145 [WP_267286056_1]
   Rhea 22108, 22109; KEGG R00996; MetaNetX MNXR104714

8. 2-aceto-2-hydroxybutanoate synthase, EC 2.2.1.6
   2-Oxobutanoate + H+ + Pyruvate => (S)-2-Aceto-2-hydroxybutanoate + CO2  (cytosol)
   Rhea 27654, 27655; KEGG R08648; MetaNetX MNXR95260

9. Ketol-acid reductoisomerase (2-Acetolactate), EC 1.1.1.86
   (S)-2-Aceto-2-hydroxybutanoate + H+ + NADPH <=> (R)-2,3-Dihydroxy-3-methylpentanoate + NADP+  (cytosol)
   Genes: ilvC [WP_267286101_1]
   Rhea 13493, 13494; MetaNetX MNXR100902

10. Dihydroxy-acid dehydratase (2,3-dihydroxy-3-methylpentanoate), EC 4.2.1.9
   (R)-2,3-Dihydroxy-3-methylpentanoate => (S)-3-Methyl-2-oxopentanoate + H2O  (cytosol)
   Rhea 27694, 27695; KEGG R05070; MetaNetX MNXR97359

11. Acetolactate synthase, EC 2.2.1.6
   H+ + 2 Pyruvate => (S)-2-Acetolactate + CO2  (cytosol)
   Rhea 25249, 25250; KEGG R00226; MetaNetX MNXR95271

12. Dihydroxy-acid dehydratase (2,3-dihydroxy-3-methylbutanoate), EC 4.2.1.9
   (R)-2,3-Dihydroxy-3-methylbutanoate => 3-Methyl-2-oxobutanoate + H2O  (cytosol)
   Rhea 24809, 24810; KEGG R04441; MetaNetX MNXR97358

13. 3-isopropylmalate dehydratase, EC 4.2.1.33
   3-Carboxy-2-hydroxy-4-methylpentanoate <=> 2-Isopropylmaleate + H2O  (cytosol)
   Rhea 10676, 10677; KEGG R04001; MetaNetX MNXR100827

Genes: ilvE, ilvC, OW489_RS01145

Subsystem: Valine, leucine, and isoleucine metabolism